One subsystem of Lactobacillus rhamnosus strain Lrh38 (Tjmoutinho/Lactobacillus), a genome-scale metabolic model of Lacticaseibacillus rhamnosus: 3 reactions and 3 genes.
The model file names no subsystems; reactions are grouped by the subsystem or pathway that their identifiers have in BiGG, VMH, KEGG or MetaCyc, so a group may be only a fragment of its pathway.

1. trans-3-Chloro-2-propene-1-ol:NAD+ oxidoreductase, EC 1.1.1.1
   NAD + trans-3-Chloro-2-propene-1-ol <=> NADH + H+ + 3-Chloroallyl aldehyde  (cytosol)
   Genes: 47715_._279_._peg_._1696 or 47715_._279_._peg_._635

2. cis-3-Chloro-2-propene-1-ol:NAD+ oxidoreductase, EC 1.1.1.1
   NAD + cis-3-Chloro-2-propene-1-ol <=> NADH + H+ + cis-3-Chloroallyl aldehyde  (cytosol)
   Genes: 47715_._279_._peg_._1696 or 47715_._279_._peg_._635

3. dichloromethane chloride-lyase (adding H2O; chloride-hydrolysing; formaldehyde-forming), EC 4.5.1.3
   H2O + Dichloromethane <=> Formaldehyde + 2 H+ + 2 Cl-  (cytosol)
   Genes: 47715_._279_._peg_._1661

Genes: 47715_._279_._peg_._1696, 47715_._279_._peg_._635, 47715_._279_._peg_._1661

Subsystem: Chloroalkane and chloroalkene degradation